Miscellaneous in Streptococcus agalactiae GB00543
Subsystem of AGORA2 Streptococcus agalactiae GB00543, a genome-scale metabolic model of Streptococcus agalactiae GB00543, version 2.01. It holds 10 reactions and 17 genes.

- L-arginine + Glyceraldehyde 3-phosphate <=> H+ + L-N2-(2-Carboxyethyl)arginine + phosphate in the cytosol. D-Glyceraldehyde 3-phosphate phosphatase, encoded by SAG0326_RS111525 or murA or WP_001226242.1 or SAG0326_RS111640.
- CO2 + H2O <=> H+ + Bicarbonate in the cytosol. Carboxylic Acid Dissociation (EC 4.2.1.1), encoded by SAG0326_RS113705 or (WP_000214742.1 or QOR44_RS02155).
- Peptidylproline-(Omega=0) <=> Peptidylproline-(Omega=180) in the cytosol. Peptidylproline Cis-Trans-Isomerase (EC 5.2.1.8), encoded by WP_000933071.1.
- tRNA-Containing-N7-Methylguanine + S-Adenosyl-L-homocysteine + H+ <=> tRNA-Guanine + S-Adenosyl-L-methionine in the cytosol. S-Adenosyl-L-Methionine:tRNA Guanine N7-Methyltransferase; (EC 2.1.1.33), encoded by WP_001049189.1 or WP_000670052.1 or WP_000932323.1 or WP_000452018.1.
- 2-Hydroxymethylnaphthalene + NAD+ <=> 2-Naphthaldehyde + H+ + NADH in the cytosol. alcohol:NAD+ oxidoreductase, encoded by QOR44_RS07990 or SAG0326_RS112950 or SAG0326_RS120955 or SAG0326_RS112955.
- 1-Hydroxymethylnaphthalene + NAD+ <=> 1-Naphthaldehyde + H+ + NADH in the cytosol. alcohol:NAD+ oxidoreductase, encoded by SAG0326_RS112950 or QOR44_RS07990 or SAG0326_RS120955 or SAG0326_RS112955.
- Primary alcohol + NAD+ <=> Aldehyde + H+ + NADH in the cytosol. primary_alcohol:NAD+ oxidoreductase, encoded by SAG0326_RS120955 or SAG0326_RS112955 or SAG0326_RS112950 or QOR44_RS07990.
- Secondary alcohol + NAD+ <=> H+ + Ketone + NADH in the cytosol. Secondary_alcohol:NAD+ oxidoreductase, encoded by SAG0326_RS112950 or QOR44_RS07990 or SAG0326_RS112955 or SAG0326_RS120955.
- D-tagatofuranose 6-phosphate(2-) + CTP <=> D-tagatofuranose 1,6-bisphosphate(4-) + CDP + H+ in the cytosol. CTP:D-Tagatose 6-Phosphate 1-Phosphotransferase, encoded by SAG0326_RS118965.
- D-tagatofuranose 6-phosphate(2-) + ITP(3-) <=> D-tagatofuranose 1,6-bisphosphate(4-) + H+ + IDP(3-) in the cytosol. ITP:D-Tagatose 6-Phosphate 1-Phosphotransferase, encoded by SAG0326_RS118965.

Genes: SAG0326_RS111525, murA, WP_001226242.1, SAG0326_RS111640, SAG0326_RS113705, WP_000214742.1, QOR44_RS02155, WP_000933071.1, WP_001049189.1, WP_000670052.1, WP_000932323.1, WP_000452018.1, QOR44_RS07990, SAG0326_RS112950, SAG0326_RS120955, SAG0326_RS112955, SAG0326_RS118965